Flavonoid, isoflavonoid, and polyphenol metabolism in Escherichia coli KTE201
Subsystem of AGORA2 Escherichia coli KTE201, a genome-scale metabolic model of Escherichia coli KTE201, version 2.01. It holds 23 reactions and 21 genes.

1. S-Adenosyl-L-methionine:zymosterol C-methyltransferase
   S-Adenosyl-L-methionine + zymosterol ⇌ S-Adenosyl-L-homocysteine + Fecosterol + H+  (cytosol)
   Genes: WP_000816232.1 or A15C_RS18955

2. S-Adenosyl-L-methionine: Cycloartenol Methyltransferase
   S-Adenosyl-L-methionine + Cycloartenol ⇌ 24-Methylenecycloartanol + S-Adenosyl-L-homocysteine + H+  (cytosol)
   Genes: A15C_RS18955 or WP_000816232.1

3. S-Adenosyl-L-methionine:cytochrome-c-L-lysine N6-methyltransferase
   Protein N6,N6-dimethyl-L-lysine + S-Adenosyl-L-methionine ⇌ Protein N6,N6,N6-trimethyl-L-lysine + S-Adenosyl-L-homocysteine  (cytosol)
   Genes: A15C_RS01585

4. S-Adenosyl-L-methionine:calmodulin-L-lysine N6-methyltransferase
   S-Adenosyl-L-methionine + Calmodulin L-lysine ⇌ S-Adenosyl-L-homocysteine + Calmodulin N6-methyl-L-lysine + H+  (cytosol)
   Genes: A15C_RS01585

5. S-adenosyl-L-methionine:16-methoxy-2,3-dihydro-3-hydroxytabersonine N-methyltransferase
   16-Methoxy-2,3-dihydro-3-hydroxytabersonine + S-Adenosyl-L-methionine ⇌ S-Adenosyl-L-homocysteine + Deacetoxyvindoline + H+  (cytosol)
   Genes: A15C_RS20500 or WP_000805462.1

6. S-Adenosyl-L-methionine:5,7,4-trihydroxyflavone 4-O-methyltransferase
   S-Adenosyl-L-methionine + Apigenin ⇌ Acacetin + S-Adenosyl-L-homocysteine + H+  (cytosol)
   Genes: WP_000098896.1 or A15C_RS04750

7. hydroxycinnamoyl-CoA:anthocyanidin 3,5-diglucoside 5-O-glucoside-6-O-hydroxycinnamoyltransferase
   Caffeoyl-CoA + Pelargonidin 3,5-di-beta-D-glucoside ⇌ CoA + H+ + Pelargonidin 3-glucoside 5-caffeoylglucoside  (cytosol)
   Genes: A15C_RS13975

8. hydroxycinnamoyl-CoA:anthocyanidin 3,5-diglucoside 5-O-glucoside-6-O-hydroxycinnamoyltransferase
   Caffeoyl-CoA + Delphinidin 3,5-diglucoside ⇌ CoA + Delphinidin 3-glucoside 5-caffoyl-glucoside + H+  (cytosol)
   Genes: A15C_RS13975

9. hydroxycinnamoyl-CoA:anthocyanidin 3,5-diglucoside 5-O-glucoside-6-O-hydroxycinnamoyltransferase
   4-coumaroyl-CoA(4-) + Pelargonidin 3,5-di-beta-D-glucoside ⇌ Pelargonidin 3-O-beta-D-glucoside 5-O-(6-coumaroyl-beta-D-glucoside) + CoA  (cytosol)
   Genes: A15C_RS13975

10. hydroxycinnamoyl-CoA:anthocyanidin 3,5-diglucoside 5-O-glucoside-6-O-hydroxycinnamoyltransferase
   4-coumaroyl-CoA(4-) + Delphinidin 3,5-diglucoside ⇌ Delphinidin 3-O-beta-D-glucoside 5-O-(6-coumaroyl-beta-D-glucoside) + CoA  (cytosol)
   Genes: A15C_RS13975

11. hydroxycinnamoyl-CoA:anthocyanidin 3,5-diglucoside 5-O-glucoside-6-O-hydroxycinnamoyltransferase
   Caffeoyl-CoA + Cyanin ⇌ Cyanidin 3-glucoside 5-caffeoylglucoside + CoA + H+  (cytosol)
   Genes: A15C_RS13975

12. hydroxycinnamoyl-CoA:anthocyanidin 3,5-diglucoside 5-O-glucoside-6-O-hydroxycinnamoyltransferase
   4-coumaroyl-CoA(4-) + Cyanin ⇌ Cyanidin 3-O-beta-D-glucoside 5-O-(6-coumaroyl-beta-D-glucoside) + CoA  (cytosol)
   Genes: A15C_RS13975

13. Kievitone-hydrate hydro-lyase
   Kievitone hydrate ⇌ H2O + Kievitone  (cytosol)
   Genes: A15C_RS06580

14. 4-Methylumbelliferyl-acetate acylhydrolase
   4-Methylumbelliferyl acetate + H2O ⇌ Acetate + H+ + Hymecromone  (cytosol)
   Genes: WP_000801819.1 or A15C_RS10935

15. Malonyl-CoA:anthranilate N-malonyltransferase
   anthranilate + Malonyl-CoA ⇌ CoA + N-Malonylanthranilate  (cytosol)
   Genes: WP_001186653.1 or A15C_RS20350

16. (R)-mandelate:NAD+ 2-oxidoreductase
   NAD+ + (R)-Mandelate ⇌ Benzoylformate + H+ + NADH  (cytosol)
   Genes: A15C_RS15550 or WP_000799949.1 or WP_001289179.1

17. quercetin:oxygen 2,3-oxidoreductase (decyclizing)
   O2 + Quercetin ⇌ 2-Protocatechoylphloroglucinolcarboxylate + carbon monoxide  (cytosol)
   Genes: WP_000639816.1

18. (R)-(+)-Citronellal:NAD+ Oxidoreductase
   H2O + NAD+ + (R)-(+)-Citronellal ⇌ Citronellate + 2 H+ + NADH  (cytosol)
   Genes: WP_001289179.1 or WP_000799949.1 or A15C_RS15550

19. (S)-(-)-Citronellal:NAD+ Oxidoreductase
   H2O + NAD+ + (S)-3,7-Dimethyloct-6-enal ⇌ Citronellate + 2 H+ + NADH  (cytosol)
   Genes: WP_001289179.1 or WP_000799949.1 or A15C_RS15550

20. thiomorpholine-3-carboxylate:NADP+ 5,6-oxidoreductase
   NADP+ + Thiomorpholine 3-carboxylate ⇌ 3,4-Dehydrothiomorpholine-3-carboxylate + H+ + NADPH  (cytosol)
   Genes: A15C_RS09005 or WP_001179443.1

21. thiomorpholine-3-carboxylate:NAD+ 5,6-oxidoreductase
   NAD+ + Thiomorpholine 3-carboxylate ⇌ 3,4-Dehydrothiomorpholine-3-carboxylate + H+ + NADH  (cytosol)
   Genes: A15C_RS09005 or WP_001179443.1

22. violaxanthin-neoxanthin isomerase (epoxide-opening)
   Violaxanthin ⇌ Neoxanthin  (cytosol)
   Genes: A15C_RS21210 or A15C_RS09890

23. violaxanthin-neoxanthin isomerase (epoxide-opening)
   9-cis-Neoxanthin ⇌ 9-cis-Violaxanthin  (cytosol)
   Genes: A15C_RS09890 or A15C_RS21210